One subsystem of GCF_964063415.1_Latilactobacillus_sakei_J33_protein_gapfilled_noO2_appliedMedium (Shinzen31/models_gapfilled), a genome-scale metabolic model of an organism or community that the file does not name: 10 reactions and 6 genes.
The model file names no subsystems; reactions are grouped by the subsystem or pathway that their identifiers have in BiGG, VMH, KEGG or MetaCyc, so a group may be only a fragment of its pathway.

1. Phosphatidylglycerol cholinephosphohydrolase
   Phosphatidylglycerol + H2O <=> 1,2-Diacyl-sn-glycerol + H+ + Glycerol-3-phosphate  (cytosol)

2. sn-Glycerol-3-phosphate:NADP+ 2-oxidoreductase, EC 1.1.1.94
   NADP + Glycerol-3-phosphate <=> NADPH + H+ + Glycerone-phosphate  (cytosol)
   Genes: WP_085391646.1

3. sn-Glycerol-3-phosphate:(acceptor) 2-oxidoreductase, EC 1.1.5.3, 1.1.99.5
   FAD + H+ + Glycerol-3-phosphate <=> Glycerone-phosphate + FADH2  (cytosol)
   Genes: WP_056936390.1

4. sn-Glycerol-3-phosphate:NAD+ 2-oxidoreductase, EC 1.1.1.8, 1.1.1.94
   NAD + Glycerol-3-phosphate <=> NADH + H+ + Glycerone-phosphate  (cytosol)
   Genes: WP_085391646.1

5. CTP:sn-glycerol-3-phosphate cytidylyltransferase, EC 2.7.7.39
   CTP + Glycerol-3-phosphate => PPi + CDPglycerol  (cytosol)
   Genes: WP_367294570.1

6. CTP:1,2-diacyl-sn-glycerol 3-phosphotransferase, EC 2.7.1.174
   CTP + 1,2-Diacyl-sn-glycerol <=> H+ + CDP + 1,2-diacyl-sn-glycerol 3-phosphate  (cytosol)
   Rhea 25951; MetaNetX MNXR113341

7. Phosphatidylethanolamine 2-acylhydrolase, EC 3.1.1.4
   H2O + Phosphatidylethanolamine <=> Carboxylic acid + H+ + L-2-Lysophosphatidylethanolamine  (cytosol)
   MetaNetX MNXR107290

8. phosphatidylethanolamine 2-acylhydrolase
   H2O + Phosphatidylethanolamine <=> H+ + L-2-Lysophosphatidylethanolamine + Fatty acid  (cytosol)

9. sn-Glycero-3-phosphoethanolamine glycerophosphohydrolase, EC 3.1.4.2, 3.1.4.46
   Glycerophosphoethanolamine + H2O => Aminoethanol + H+ + Glycerol-3-phosphate  (cytosol)
   Genes: WP_101377643.1 or WP_367294445.1 or WP_016264685.1

10. sn-Glycero-3-phosphocholine glycerophosphohydrolase, EC 3.1.4.2, 3.1.4.46
   Glycerophosphocholine + H2O => H+ + Glycerol-3-phosphate + Choline  (cytosol)
   Genes: WP_101377643.1 or WP_367294445.1 or WP_016264685.1

Genes: WP_085391646.1, WP_367294570.1, WP_056936390.1, WP_101377643.1, WP_367294445.1, WP_016264685.1

Subsystem: Glycerophospholipid metabolism